Organism: Escherichia coli O157:H7 str. TW14359
Category: Metabolite Pathway / Metabolic

## Summary
Phospholipids are membrane components in E. coli. The major phospholipids of E. coli are phosphatidylethanolamine, phosphatidylglycerol, and cardiolipin. All phospholipids contain sn-glycerol-3-phosphate esterified with fatty acids at the sn-1 and sn-2 positions. The reaction starts from a glycerone phosphate (dihydroxyacetone phosphate) produced in glycolysis. The glycerone phosphate is transformed into an sn-glycerol 3-phosphate (glycerol 3 phosphate) by NADPH-driven glycerol-3-phosphate dehydrogenase. sn-Glycerol 3-phosphate is transformed to a 1-acyl-sn-glycerol 3-phosphate (lysophosphatidic acid). This can be achieved by an sn-glycerol-3-phosphate acyltransferase that interacts either with a long-chain acyl-CoA or with an acyl-[acp]. The 1-acyl-sn-glycerol 3-phosphate is transformed into a 1,2-diacyl-sn-glycerol 3-phosphate (phosphatidic acid) through a 1-acylglycerol-3-phosphate O-acyltransferase. This compound is then converted into a CPD-diacylglycerol through a CTP phosphatidate cytididyltransferase. CPD-diacylglycerol can be transformed either into an L-1-phosphatidylserine or an L-1-phosphatidylglycerol-phosphate through a phosphatidylserine synthase or a phosphatidylglycerophosphate synthase, respectively. The L-1-phosphatidylserine transforms into L-1-phosphatidylethanolamine through a phosphatidylserine decarboxylase. On the other hand, L-1-phosphatidylglycerol-phosphate gets transformed into an L-1-phosphatidyl-glycerol through a phosphatidylglycerophosphatase. These 2 products combine to produce a cardiolipin and an ethanolamine. The L-1 phosphatidyl-glycerol can also interact with cardiolipin synthase resulting in a glycerol and a cardiolipin.

## References
PMID 8041620, PMID 9278503, PMID 16738553, PMID 10074094, PMID 6251087, PMID 6997313, PMID 1557036, PMID 2995358, PMID 2002065, PMID 9205837, PMID 3042771, PMID 7610040, PMID 3003065, PMID 8195097, PMID 9097040, PMID 2846511, PMID 8940025

Pathway: Phospholipid Biosynthesis CL(14:0/12:0/14:0/12:0) (SMP0580528)